Pathway: Glycerolipid metabolism - Ralstonia pseudosolanacearum FQY_4
KEGG pathway rse00561
Organism: Ralstonia pseudosolanacearum FQY_4 (Prokaryotes > Bacteria > Betaproteobacteria > Ralstonia)
The steps and any description are KEGG's general ones. This genome's genes are matched to them by orthology.
Class: Metabolism > Lipid metabolism

Reactions
  1-Acyl-sn-glycerol 3-phosphate => Phosphatidate. Phosphatidate + CoA <=> 1-Acyl-sn-glycerol 3-phosphate + Acyl-CoA (R02241, EC 2.3.1.51). Catalysed by 1-acyl-sn-glycerol-3-phosphate acyltransferase: F504_694.
  Glycerol => sn-Glycerol 3-phosphate. ATP + Glycerol <=> ADP + sn-Glycerol 3-phosphate (R00847, EC 2.7.1.30). Catalysed by glycerol kinase: F504_3022.
  Acyl phosphate + sn-Glycerol 3-phosphate => 1-Acyl-sn-glycerol 3-phosphate. Acyl phosphate + sn-Glycerol 3-phosphate <=> 1-Acyl-sn-glycerol 3-phosphate + Orthophosphate (R12241, EC 2.3.1.275). Catalysed by acyl phosphate:glycerol-3-phosphate acyltransferase: pisY (F504_2492).
  1,2-Diacyl-sn-glycerol => 1,2-Diacyl-3-alpha-D-glucosyl-sn-glycerol. UDP-glucose + 1,2-Diacyl-sn-glycerol <=> UDP + 1,2-Diacyl-3-alpha-D-glucosyl-sn-glycerol (R10850, EC 2.4.1.337). Catalysed by 1,2-diacylglycerol 3-alpha-glucosyltransferase/glucuronosyltransferase: F504_2038.
  D-Glyceraldehyde <=> D-Glycerate. D-Glyceraldehyde + NAD+ + H2O <=> D-Glycerate + NADH + H+ (R01752, EC 1.2.1.3). Catalysed by aldehyde dehydrogenase (NAD+): F504_2302, F504_1499.
  D-Glycerate => 2-Phospho-D-glycerate. D-Glycerate + ATP <=> 2-Phospho-D-glycerate + ADP (R08572, EC 2.7.1.165). Catalysed by glycerate 2-kinase: F504_4916, F504_515.
  Glycerol <=> D-Glyceraldehyde. Glycerol + NADP+ <=> D-Glyceraldehyde + NADPH + H+ (R01041, EC 1.1.1.2). Catalysed by alcohol dehydrogenase (NADP+): F504_4056, F504_4066.
  Acyl-[acyl-carrier protein] => Acyl phosphate. Acyl-[acyl-carrier protein] + Orthophosphate <=> Acyl phosphate + Acyl-carrier protein (R12240, EC 2.3.1.274). Catalysed by phosphate acyltransferase: plsX (F504_1017).
